Roseobacter-litoralis-strain-B14 (27410/27410-2020-group-project-group11_-roseobacter): Fatty acid activation
Organism: Roseobacter litoralis
3 reactions and 4 genes.
The model file names no subsystems; reactions are grouped by the subsystem or pathway that their identifiers have in BiGG, VMH, KEGG or MetaCyc, so a group may be only a fragment of its pathway.

1. Fatty acid  CoA ligase  hexadecanoate (FACOAL160), EC 6.2.1.3
   ATP + Coenzyme A + Hexadecanoate (n-C16:0) → AMP + Palmitoyl-CoA (n-C16:0CoA) + Diphosphate  (cytosol)
   Genes: WP_187428866.1 or WP_187430724.1 or WP_187431547.1 or WP_187432227.1

2. Fatty acid  CoA ligase  hexadecenoate (FACOAL161)
   ATP + Coenzyme A + Hexadecenoate (n-C16:1) → AMP + Hexadecenoyl-CoA (n-C16:1CoA) + Diphosphate  (cytosol)
   Genes: WP_187428866.1 or WP_187431547.1 or WP_187432227.1

3. Fatty acid  CoA ligase  octadecenoate (FACOAL181)
   ATP + Coenzyme A + Octadecenoate (n-C18:1) → AMP + Octadecenoyl-CoA (n-C18:1CoA) + Diphosphate  (cytosol)
   Genes: WP_187428866.1 or WP_187431547.1 or WP_187432227.1

Genes: WP_187428866.1, WP_187430724.1, WP_187431547.1, WP_187432227.1